One subsystem of 163_or_mb1_mdr_rdr_dp_mb2_lib_bz_fix (JorgeAEP/JorgeEspejel_MasterThesis), a genome-scale metabolic model of an organism or community that the file does not name: 3 reactions and 2 genes.
The model file names no subsystems; reactions are grouped by the subsystem or pathway that their identifiers have in BiGG, VMH, KEGG or MetaCyc, so a group may be only a fragment of its pathway.

1. Pyridoxamine-pyruvic transaminase
   Pyridoxamine + Pyruvate ⇌ L-Alanine + Pyridoxal  (cytosol)
   Genes: PLDIME_06133

2. Pyridoxine:NADP+ 4-oxidoreductase, EC 1.1.1.65
   H+ + NADPH + Pyridoxal → NADP+ + Pyridoxine  (cytosol)

3. Pyridoxine oxidase, EC 1.1.3.12, 1.4.3.5
   O2 + Pyridoxine → Hydrogen peroxide + Pyridoxal  (cytosol)
   Genes: PLDIME_04432

Subsystem: Vitamin B6 metabolism